Pathway: Metabolic pathways - Frondihabitans sp. PAMC 28766 (part 3 of 6)
KEGG pathway frp01100
Organism: Frondihabitans sp. PAMC 28766 (Prokaryotes > Bacteria > Actinomycetota > Frondihabitans)
Derived from the reference map by orthology, which does not show that the pathway is active here.

## Benzoate degradation, cyclohexanecarboxylic acid =>pimeloyl-CoA (module M00540, partly present)
Step 2: Cyclohexane-1-carbonyl-CoA <=> Cyclohex-1-ene-1-carbonyl-CoA. Cyclohexane-1-carbonyl-CoA + Acceptor <=> Cyclohex-1-ene-1-carbonyl-CoA + Reduced acceptor (R05619, EC 1.3.-.-). Catalysed by cyclohexanecarboxyl-CoA dehydrogenase: AX769_18930, AX769_19050.
Step 3: Cyclohex-1-ene-1-carbonyl-CoA <=> 2-Hydroxycyclohexane-1-carbonyl-CoA. Reaction R05600. No gene is listed for this step.
Step 4: 2-Hydroxycyclohexane-1-carbonyl-CoA <=> 2-Oxocyclohexane-1-carbonyl-CoA. 2-Hydroxycyclohexane-1-carbonyl-CoA + NAD+ <=> 2-Oxocyclohexane-1-carbonyl-CoA + NADH + H+ (R05582, EC 1.1.1.-). Catalysed by 2-hydroxycyclohexanecarboxyl-CoA dehydrogenase: AX769_18950, AX769_18975, AX769_19085, AX769_19090.
Step 5: 2-Oxocyclohexane-1-carbonyl-CoA <=> Pimeloyl-CoA. 2-Oxocyclohexane-1-carbonyl-CoA + H2O <=> Pimeloyl-CoA (R05592, EC 3.1.2.-). Catalysed by 2-ketocyclohexanecarboxyl-CoA hydrolase: AX769_18960.

## Purine degradation, xanthine => urea (module M00546, partly present)
Step 1: Xanthine <=> Urate. Reaction R02103 or R02107. No gene is listed for this step.
Step 2: Urate <=> 5-Hydroxyisourate. Urate + Oxygen + H2O <=> 5-Hydroxyisourate + Hydrogen peroxide (R02106, EC 1.7.3.3). Catalysed by urate oxidase: AX769_03080.
Step 3: 5-Hydroxyisourate <=> 5-Hydroxy-2-oxo-4-ureido-2,5-dihydro-1H-imidazole-5-carboxylate. 5-Hydroxyisourate + H2O <=> 5-Hydroxy-2-oxo-4-ureido-2,5-dihydro-1H-imidazole-5-carboxylate (R06601, EC 3.5.2.17). Catalysed by 5-hydroxyisourate hydrolase: AX769_03090.
Step 4: 5-Hydroxy-2-oxo-4-ureido-2,5-dihydro-1H-imidazole-5-carboxylate <=> (S)-Allantoin. 5-Hydroxy-2-oxo-4-ureido-2,5-dihydro-1H-imidazole-5-carboxylate <=> (S)-Allantoin + CO2 (R06604, EC 4.1.1.97). Catalysed by 2-oxo-4-hydroxy-4-carboxy-5-ureidoimidazoline decarboxylase: AX769_03095.
Step 5: (S)-Allantoin <=> Allantoate. (S)-Allantoin + H2O <=> Allantoate (R02425, EC 3.5.2.5). Catalysed by allantoinase: AX769_03160, AX769_19550.
Step 6: Allantoate <=> Urea. Reaction R02422. No gene is listed for this step.

## Leucine biosynthesis, 2-oxoisovalerate => 2-oxoisocaproate (module M00432, partly present)
Step 1: 3-Methyl-2-oxobutanoic acid + Acetyl-CoA <=> alpha-Isopropylmalate. alpha-Isopropylmalate + CoA <=> Acetyl-CoA + 3-Methyl-2-oxobutanoic acid + H2O (R01213, EC 2.3.3.13). Catalysed by 2-isopropylmalate synthase: AX769_14145.
Step 2: alpha-Isopropylmalate => (2R,3S)-3-Isopropylmalate. alpha-Isopropylmalate <=> 2-Isopropylmaleate + H2O (R03968, EC 4.2.1.33). Catalysed by 3-isopropylmalate/(R)-2-methylmalate dehydratase large subunit: AX769_15590. Then: (2R,3S)-3-Isopropylmalate <=> 2-Isopropylmaleate + H2O (R04001, EC 4.2.1.33). Catalysed by 3-isopropylmalate/(R)-2-methylmalate dehydratase large subunit: AX769_15590.
Step 3: (2R,3S)-3-Isopropylmalate <=> 4-Methyl-2-oxopentanoate. (2R,3S)-3-Isopropylmalate + NAD+ <=> (2S)-2-Isopropyl-3-oxosuccinate + NADH + H+ (R04426, EC 1.1.1.85). Catalysed by 3-isopropylmalate dehydrogenase: AX769_15645. Then: 4-Methyl-2-oxopentanoate + CO2 <=> (2S)-2-Isopropyl-3-oxosuccinate (R01652). Non-enzymatic.

## Fatty acid biosynthesis, initiation (module M00082, partly present)
Step 1: Acetyl-CoA <=> Malonyl-CoA. ATP + Acetyl-CoA + HCO3- <=> ADP + Orthophosphate + Malonyl-CoA (R00742, EC 6.4.1.2). Catalysed by acetyl-CoA/propionyl-CoA/long-chain acyl-CoA carboxylase, biotin carboxylase, biotin carboxyl carrier protein: AX769_18255.
Step 2: Malonyl-CoA <=> Malonyl-[acyl-carrier protein]. Malonyl-CoA + Acyl-carrier protein <=> CoA + Malonyl-[acyl-carrier protein] (R01626, EC 2.3.1.39). Catalysed by [acyl-carrier-protein] S-malonyltransferase: AX769_13730.
Step 3: From the substrate of step 1: Acetyl-CoA <=> Acetyl-[acyl-carrier protein]. Reaction R01624. No gene is listed for this step.
Step 4: Acetyl-[acyl-carrier protein] + Malonyl-[acyl-carrier protein] <=> Acetoacetyl-[acp]. Acetyl-[acyl-carrier protein] + Malonyl-[acyl-carrier protein] <=> Acetoacetyl-[acp] + CO2 + Acyl-carrier protein (R04355, EC 2.3.1.179). Catalysed by 3-oxoacyl-[acyl-carrier-protein] synthase II: AX769_13745, AX769_20025.
* Alternative to steps 3-4: Acetyl-CoA + Malonyl-[acyl-carrier protein] <=> Acetoacetyl-[acp]. Acetyl-CoA + Malonyl-[acyl-carrier protein] <=> Acetoacetyl-[acp] + CoA + CO2 (R10707, EC 2.3.1.180). Catalysed by 3-oxoacyl-[acyl-carrier-protein] synthase III: AX769_00345, AX769_01860, AX769_13735.

## Molybdenum cofactor biosynthesis, GTP => molybdenum cofactor (module M00880, partly present)
Step 1: GTP <=> (8S)-3',8-Cyclo-7,8-dihydroguanosine 5'-triphosphate. GTP + S-Adenosyl-L-methionine + Reduced acceptor <=> (8S)-3',8-Cyclo-7,8-dihydroguanosine 5'-triphosphate + 5'-Deoxyadenosine + L-Methionine + Acceptor (R09394, EC 4.1.99.22). Catalysed by GTP 3',8-cyclase: AX769_08105.
Step 2: (8S)-3',8-Cyclo-7,8-dihydroguanosine 5'-triphosphate <=> Precursor Z. (8S)-3',8-Cyclo-7,8-dihydroguanosine 5'-triphosphate + H2O <=> Precursor Z + Diphosphate (R11372, EC 4.6.1.17). Catalysed by cyclic pyranopterin monophosphate synthase: AX769_08170.
Step 3: Precursor Z <=> Molybdopterin. Precursor Z + 2 Thiocarboxy-[sulfur-carrier protein] <=> Molybdopterin + 2 Sulfur-carrier protein (R09395, EC 2.8.1.12). Catalysed by molybdopterin synthase catalytic subunit: AX769_08180.
Step 4: Molybdopterin <=> Adenylated molybdopterin. Reaction R09726. No gene is listed for this step.
Step 5: Adenylated molybdopterin <=> Molybdoenzyme molybdenum cofactor. Adenylated molybdopterin + Molybdate <=> Molybdoenzyme molybdenum cofactor + AMP + H2O (R09735, EC 2.10.1.1). Catalysed by molybdopterin molybdotransferase: AX769_05135.

## Proline metabolism (module M00972, partly present)
Step 1: L-Ornithine <=> L-Glutamate 5-semialdehyde. L-Ornithine + 2-Oxoglutarate <=> L-Glutamate 5-semialdehyde + L-Glutamate (R00667, EC 2.6.1.13). Catalysed by ornithine--oxo-acid transaminase: rocD (AX769_04750).
Step 2: L-Glutamate 5-semialdehyde <=> (S)-1-Pyrroline-5-carboxylate. L-Glutamate 5-semialdehyde <=> (S)-1-Pyrroline-5-carboxylate + H2O (R03314). Non-enzymatic.
Step 3: (S)-1-Pyrroline-5-carboxylate <=> L-Proline. L-Proline + NAD+ <=> (S)-1-Pyrroline-5-carboxylate + NADH + H+ (R01248, EC 1.5.1.2). Catalysed by pyrroline-5-carboxylate reductase: AX769_19275. Alternatively: Reaction R01251 (AX769_19275), as in step 4 of module M00015.
Step 4: L-Proline <=> (S)-1-Pyrroline-5-carboxylate. Reaction R01253 (AX769_04735, AX769_06955), as in step 1 of module M00970.

## Adenine ribonucleotide degradation, AMP => Urate (module M00958, partly present)
Step 1: AMP <=> IMP. Reaction R00181. No gene is listed for this step.
Step 2: IMP <=> Inosine. IMP + H2O <=> Inosine + Orthophosphate (R01126, EC 3.1.3.5). Catalysed by 5'-nucleotidase: AX769_02295.
Step 3: From the substrate of step 1: AMP <=> Adenosine. AMP + H2O <=> Adenosine + Orthophosphate (R00183, EC 3.1.3.5). Catalysed by 5'-nucleotidase: AX769_02295.
Step 4: Adenosine <=> Inosine. Adenosine + H2O <=> Inosine + Ammonia (R01560, EC 3.5.4.4). Catalysed by adenosine deaminase: AX769_08625, AX769_18290.
Step 5: Inosine <=> Hypoxanthine. Inosine + Orthophosphate <=> Hypoxanthine + alpha-D-Ribose 1-phosphate (R01863, EC 2.4.2.1). Catalysed by purine-nucleoside phosphorylase: AX769_18270.
Step 6: Hypoxanthine <=> Xanthine. Reaction R01768 or R01769. No gene is listed for this step.
Step 7: Xanthine <=> Urate. Reaction R02103 or R02107. No gene is listed for this step.

## Phenylalanine biosynthesis, chorismate => phenylpyruvate => phenylalanine (module M00024, partly present)
Step 1: Chorismate <=> Prephenate (R01715, EC 5.4.99.5). Catalysed by chorismate mutase: AX769_02035.
Step 2: Prephenate <=> Phenylpyruvate. Prephenate <=> Phenylpyruvate + H2O + CO2 (R01373, EC 4.2.1.51). Catalysed by prephenate dehydratase: AX769_01550.
Step 3: Phenylpyruvate <=> L-Phenylalanine. L-Phenylalanine + 2-Oxoglutarate <=> Phenylpyruvate + L-Glutamate (R00694, EC 2.6.1.1, 2.6.1.9). Catalysed by aspartate aminotransferase: AX769_14230; histidinol-phosphate aminotransferase: AX769_02935, AX769_10920.

## Tyrosine biosynthesis, chorismate => HPP => tyrosine (module M00025, partly present)
Step 1: Chorismate <=> Prephenate. Reaction R01715 (AX769_02035), as in step 1 of module M00024.
Step 2: Prephenate <=> 3-(4-Hydroxyphenyl)pyruvate. Prephenate + NAD+ <=> 3-(4-Hydroxyphenyl)pyruvate + CO2 + NADH + H+ (R01728, EC 1.3.1.12). Catalysed by prephenate dehydrogenase: AX769_11125.
Step 3: 3-(4-Hydroxyphenyl)pyruvate <=> L-Tyrosine. L-Tyrosine + 2-Oxoglutarate <=> 3-(4-Hydroxyphenyl)pyruvate + L-Glutamate (R00734, EC 2.6.1.1, 2.6.1.9). Catalysed by aspartate aminotransferase: AX769_14230; histidinol-phosphate aminotransferase: AX769_02935, AX769_10920.

## Methionine degradation (module M00035, partly present)
Step 1: L-Methionine <=> S-Adenosyl-L-methionine. Orthophosphate + Diphosphate + S-Adenosyl-L-methionine <=> ATP + L-Methionine + H2O (R00177, EC 2.5.1.6). Catalysed by S-adenosylmethionine synthetase: AX769_12955.
Step 2: S-Adenosyl-L-methionine <=> S-Adenosyl-L-homocysteine. Reaction R04858. No gene is listed for this step.
Step 3: S-Adenosyl-L-homocysteine <=> L-Homocysteine. S-Adenosyl-L-homocysteine + H2O <=> Adenosine + L-Homocysteine (R00192, EC 3.13.2.1). Catalysed by adenosylhomocysteinase: AX769_07910.
Step 4: L-Serine + L-Homocysteine <=> L-Cystathionine. L-Serine + L-Homocysteine <=> L-Cystathionine + H2O (R01290, EC 4.2.1.22). Catalysed by cystathionine beta-synthase: AX769_18670.

## Adenine ribonucleotide biosynthesis, IMP => ADP,ATP (module M00049, partly present)
Step 1: IMP <=> N6-(1,2-Dicarboxyethyl)-AMP. Reaction R01135. No gene is listed for this step.
Step 2: N6-(1,2-Dicarboxyethyl)-AMP <=> AMP. N6-(1,2-Dicarboxyethyl)-AMP <=> Fumarate + AMP (R01083, EC 4.3.2.2). Catalysed by adenylosuccinate lyase: AX769_02950.
Step 3: AMP <=> ADP. ATP + AMP <=> 2 ADP (R00127, EC 2.7.4.3). Catalysed by adenylate kinase: AX769_06120.
Step 4: ADP <=> ATP. ATP + NDP <=> ADP + Nucleoside triphosphate (R00331, EC 2.7.4.6). Catalysed by nucleoside-diphosphate kinase: AX769_10170.

## Glucuronate degradation, glucuronate => pyruvate + glyceraldehyde-3P (module M00061, partly present)
Step 1: D-Glucuronate <=> D-Fructuronate (R01482, EC 5.3.1.12). Catalysed by glucuronate isomerase: AX769_09565.
Step 2: D-Fructuronate <=> D-Mannonate. D-Mannonate + NAD+ <=> D-Fructuronate + NADH + H+ (R02454, EC 1.1.1.57). Catalysed by fructuronate reductase: AX769_09525.
Step 3: D-Mannonate <=> 2-Dehydro-3-deoxy-D-gluconate. Reaction R05606. No gene is listed for this step.
Step 4: 2-Dehydro-3-deoxy-D-gluconate <=> 2-Dehydro-3-deoxy-6-phospho-D-gluconate. Reaction R01541. No gene is listed for this step.
Step 5: 2-Dehydro-3-deoxy-6-phospho-D-gluconate <=> Pyruvate + D-Glyceraldehyde 3-phosphate. 2-Dehydro-3-deoxy-6-phospho-D-gluconate <=> D-Glyceraldehyde 3-phosphate + Pyruvate (R05605, EC 4.1.2.14). Catalysed by 2-dehydro-3-deoxyphosphogluconate aldolase / (4S)-4-hydroxy-2-oxoglutarate aldolase: AX769_09230.

## C1-unit interconversion, prokaryotes (module M00140, partly present)
Step 1: Tetrahydrofolate <=> 5,10-Methylenetetrahydrofolate. 5,10-Methylenetetrahydrofolate + Glycine + H2O <=> Tetrahydrofolate + L-Serine (R00945, EC 2.1.2.1). Catalysed by glycine hydroxymethyltransferase: AX769_06680.
Step 2: 5,10-Methylenetetrahydrofolate <=> 5,10-Methenyltetrahydrofolate. 5,10-Methylenetetrahydrofolate + NADP+ <=> 5,10-Methenyltetrahydrofolate + NADPH (R01220, EC 1.5.1.5). Catalysed by methylenetetrahydrofolate dehydrogenase (NADP+) / methenyltetrahydrofolate cyclohydrolase: AX769_06685.
Step 3: 5,10-Methenyltetrahydrofolate <=> 10-Formyltetrahydrofolate. 5,10-Methenyltetrahydrofolate + H2O <=> 10-Formyltetrahydrofolate + H+ (R01655, EC 3.5.4.9). Catalysed by methylenetetrahydrofolate dehydrogenase (NADP+) / methenyltetrahydrofolate cyclohydrolase: AX769_06685.
Step 4: 10-Formyltetrahydrofolate <=> Tetrahydrofolate. Reaction R00943. No gene is listed for this step.

## Glycine cleavage system (module M00621, partly present)
Step 1: Glycine + Lipoylprotein <=> [Protein]-S8-aminomethyldihydrolipoyllysine + CO2. Reaction R03425. No gene is listed for this step.
Step 2: [Protein]-S8-aminomethyldihydrolipoyllysine + Tetrahydrofolate <=> Dihydrolipoylprotein + 5,10-Methylenetetrahydrofolate + Ammonia (R04125, EC 2.1.2.10). Catalysed by glycine cleavage system T protein (aminomethyltransferase): AX769_09030.
Step 3: Dihydrolipoylprotein <=> Lipoylprotein. Dihydrolipoylprotein + NAD+ <=> Lipoylprotein + NADH + H+ (R03815, EC 1.8.1.4). Catalysed by dihydrolipoyl dehydrogenase: AX769_13410.
Step 4: From the substrate of step 2: Glycine + Tetrahydrofolate <=> Ammonia + 5,10-Methylenetetrahydrofolate. Glycine + Tetrahydrofolate + NAD+ <=> 5,10-Methylenetetrahydrofolate + Ammonia + CO2 + NADH + H+ (R01221, EC 1.4.1.27). Catalysed by dihydrolipoyl dehydrogenase: AX769_13410; glycine cleavage system T protein (aminomethyltransferase): AX769_09030; glycine cleavage system H protein: AX769_09035.

## Cysteine biosynthesis, methionine => cysteine (module M00609, partly present)
Step 1: L-Methionine <=> S-Adenosyl-L-methionine. Reaction R00177 (AX769_12955), as in step 1 of module M00035.
Step 2: S-Adenosyl-L-methionine <=> S-Adenosyl-L-homocysteine. Reaction R10404. No gene is listed for this step.
Step 3: S-Adenosyl-L-homocysteine <=> S-Ribosyl-L-homocysteine. S-Adenosyl-L-homocysteine + H2O <=> S-Ribosyl-L-homocysteine + Adenine (R00194, EC 3.2.2.9). Catalysed by adenosylhomocysteine nucleosidase: AX769_03245.
Step 4: S-Ribosyl-L-homocysteine <=> L-Homocysteine. S-Ribosyl-L-homocysteine <=> (S)-4,5-Dihydroxypentane-2,3-dione + L-Homocysteine (R01291, EC 4.4.1.21). Catalysed by S-ribosylhomocysteine lyase: AX769_03250.
Step 5: L-Homocysteine <=> L-Cystathionine. Reaction R10305. No gene is listed for this step.
Step 6: L-Cystathionine <=> L-Cysteine. Reaction R01001. No gene is listed for this step.

## Guanine ribonucleotide degradation, GMP => Urate (module M00959, partly present)
Step 1: GMP <=> Guanosine. GMP + H2O <=> Guanosine + Orthophosphate (R01227, EC 3.1.3.5). Catalysed by 5'-nucleotidase: AX769_02295.
Step 2: Guanosine <=> Guanine. Guanosine + Orthophosphate <=> Guanine + alpha-D-Ribose 1-phosphate (R02147, EC 2.4.2.1). Catalysed by purine-nucleoside phosphorylase: AX769_18270.
Step 3: Guanine <=> Xanthine. Guanine + H2O <=> Xanthine + Ammonia (R01676, EC 3.5.4.3). Catalysed by guanine deaminase: AX769_03085.
Step 4: Xanthine <=> Urate. Reaction R02103 or R02107. No gene is listed for this step.

## UDP-ManNAc3NAcA biosynthesis, UDP-GlcNAc => UDP-ManNAc3NAcA (module M01035, partly present)
Step 1: UDP-N-acetyl-alpha-D-glucosamine <=> UDP-N-acetyl-2-amino-2-deoxy-D-glucuronate. UDP-N-acetyl-alpha-D-glucosamine + 2 NAD+ + H2O <=> UDP-N-acetyl-2-amino-2-deoxy-D-glucuronate + 2 NADH + 2 H+ (R00421, EC 1.1.1.136). Catalysed by UDP-N-acetyl-D-glucosamine dehydrogenase: AX769_02320.
Step 2: UDP-N-acetyl-2-amino-2-deoxy-D-glucuronate <=> UDP-2-acetamido-2-deoxy-alpha-D-ribo-hex-3-uluronate. UDP-N-acetyl-2-amino-2-deoxy-D-glucuronate + NAD+ <=> UDP-2-acetamido-2-deoxy-alpha-D-ribo-hex-3-uluronate + NADH + H+ (R10140, EC 1.1.1.335). Catalysed by UDP-N-acetyl-2-amino-2-deoxyglucuronate dehydrogenase: AX769_09535.
Step 3: UDP-2-acetamido-2-deoxy-alpha-D-ribo-hex-3-uluronate <=> UDP-2-acetamido-3-amino-2,3-dideoxy-alpha-D-glucuronate. Reaction R10141. No gene is listed for this step.
Step 4: UDP-2-acetamido-3-amino-2,3-dideoxy-alpha-D-glucuronate <=> UDP-2,3-diacetamido-2,3-dideoxy-alpha-D-glucuronate. Acetyl-CoA + UDP-2-acetamido-3-amino-2,3-dideoxy-alpha-D-glucuronate <=> CoA + UDP-2,3-diacetamido-2,3-dideoxy-alpha-D-glucuronate (R10100, EC 2.3.1.201). Catalysed by UDP-2-acetamido-3-amino-2,3-dideoxy-glucuronate N-acetyltransferase: AX769_02380.
Step 5: UDP-2,3-diacetamido-2,3-dideoxy-alpha-D-glucuronate <=> UDP-2,3-diacetamido-2,3-dideoxy-alpha-D-mannuronate. Reaction R09600. No gene is listed for this step.

## Serine biosynthesis, glycerate-3P => serine (module M00020, partly present)
Step 1: 3-Phospho-D-glycerate <=> 3-Phosphonooxypyruvate. Reaction R01513. No gene is listed for this step.
Step 2: 3-Phosphonooxypyruvate <=> O-Phospho-L-serine. O-Phospho-L-serine + 2-Oxoglutarate <=> 3-Phosphonooxypyruvate + L-Glutamate (R04173, EC 2.6.1.52). Catalysed by phosphoserine aminotransferase: AX769_07100.
Step 3: O-Phospho-L-serine <=> L-Serine. O-Phospho-L-serine + H2O <=> L-Serine + Orthophosphate (R00582, EC 3.1.3.3). Catalysed by phosphoserine phosphatase: AX769_12645.

## Further reactions
* Acetoacetyl-[acp] <=> (3R)-3-Hydroxybutanoyl-[acyl-carrier protein]. (3R)-3-Hydroxybutanoyl-[acyl-carrier protein] + NADP+ <=> Acetoacetyl-[acp] + NADPH + H+ (R04533, EC 1.1.1.100). Catalysed by 3-oxoacyl-[acyl-carrier protein] reductase: AX769_07295, AX769_11610, AX769_12655, AX769_16460, AX769_16590, AX769_18995, AX769_19625.
* Butyryl-[acp] + Malonyl-[acyl-carrier protein] <=> 3-Oxohexanoyl-[acp]. Butyryl-[acp] + Malonyl-[acyl-carrier protein] <=> 3-Oxohexanoyl-[acp] + CO2 + Acyl-carrier protein (R04952, EC 2.3.1.179). Catalysed by 3-oxoacyl-[acyl-carrier-protein] synthase II: AX769_13745, AX769_20025.
* 3-Oxohexanoyl-[acp] <=> (3R)-3-Hydroxyhexanoyl-[acyl-carrier protein]. (3R)-3-Hydroxyhexanoyl-[acyl-carrier protein] + NADP+ <=> 3-Oxohexanoyl-[acp] + NADPH + H+ (R04953, EC 1.1.1.100). Catalysed by 3-oxoacyl-[acyl-carrier protein] reductase: AX769_07295, AX769_11610, AX769_12655, AX769_16460, AX769_16590, AX769_18995, AX769_19625.
* Hexanoyl-[acp] + Malonyl-[acyl-carrier protein] <=> 3-Oxooctanoyl-[acp]. Hexanoyl-[acp] + Malonyl-[acyl-carrier protein] <=> 3-Oxooctanoyl-[acp] + CO2 + Acyl-carrier protein (R04957, EC 2.3.1.179). Catalysed by 3-oxoacyl-[acyl-carrier-protein] synthase II: AX769_13745, AX769_20025.
* 3-Oxooctanoyl-[acp] <=> (3R)-3-Hydroxyoctanoyl-[acyl-carrier protein]. (3R)-3-Hydroxyoctanoyl-[acyl-carrier protein] + NADP+ <=> 3-Oxooctanoyl-[acp] + NADPH + H+ (R04536, EC 1.1.1.100). Catalysed by 3-oxoacyl-[acyl-carrier protein] reductase: AX769_07295, AX769_11610, AX769_12655, AX769_16460, AX769_16590, AX769_18995, AX769_19625.
* Octanoyl-[acp] + Malonyl-[acyl-carrier protein] <=> 3-Oxodecanoyl-[acp]. Octanoyl-[acp] + Malonyl-[acyl-carrier protein] <=> 3-Oxodecanoyl-[acp] + CO2 + Acyl-carrier protein (R04960, EC 2.3.1.179). Catalysed by 3-oxoacyl-[acyl-carrier-protein] synthase II: AX769_13745, AX769_20025.
* 3-Oxodecanoyl-[acp] <=> (3R)-3-Hydroxydecanoyl-[acyl-carrier protein]. (3R)-3-Hydroxydecanoyl-[acyl-carrier protein] + NADP+ <=> 3-Oxodecanoyl-[acp] + NADPH (R04534, EC 1.1.1.100). Catalysed by 3-oxoacyl-[acyl-carrier protein] reductase: AX769_07295, AX769_11610, AX769_12655, AX769_16460, AX769_16590, AX769_18995, AX769_19625.
* Decanoyl-[acp] + Malonyl-[acyl-carrier protein] <=> 3-Oxododecanoyl-[acp]. Decanoyl-[acp] + Malonyl-[acyl-carrier protein] <=> 3-Oxododecanoyl-[acp] + CO2 + Acyl-carrier protein (R04963, EC 2.3.1.179). Catalysed by 3-oxoacyl-[acyl-carrier-protein] synthase II: AX769_13745, AX769_20025.
* 3-Oxododecanoyl-[acp] <=> (3R)-3-Hydroxydodecanoyl-[acyl-carrier protein]. (3R)-3-Hydroxydodecanoyl-[acyl-carrier protein] + NADP+ <=> 3-Oxododecanoyl-[acp] + NADPH + H+ (R04964, EC 1.1.1.100). Catalysed by 3-oxoacyl-[acyl-carrier protein] reductase: AX769_07295, AX769_11610, AX769_12655, AX769_16460, AX769_16590, AX769_18995, AX769_19625.
* Dodecanoyl-[acyl-carrier protein] + Malonyl-[acyl-carrier protein] <=> 3-Oxotetradecanoyl-[acp]. Dodecanoyl-[acyl-carrier protein] + Malonyl-[acyl-carrier protein] <=> 3-Oxotetradecanoyl-[acp] + CO2 + Acyl-carrier protein (R04726, EC 2.3.1.179). Catalysed by 3-oxoacyl-[acyl-carrier-protein] synthase II: AX769_13745, AX769_20025.
* 3-Oxotetradecanoyl-[acp] <=> (3R)-3-Hydroxytetradecanoyl-[acyl-carrier protein]. (3R)-3-Hydroxytetradecanoyl-[acyl-carrier protein] + NADP+ <=> 3-Oxotetradecanoyl-[acp] + NADPH + H+ (R04566, EC 1.1.1.100). Catalysed by 3-oxoacyl-[acyl-carrier protein] reductase: AX769_07295, AX769_11610, AX769_12655, AX769_16460, AX769_16590, AX769_18995, AX769_19625.
* Tetradecanoyl-[acp] + Malonyl-[acyl-carrier protein] <=> 3-Oxohexadecanoyl-[acp]. Tetradecanoyl-[acp] + Malonyl-[acyl-carrier protein] <=> 3-Oxohexadecanoyl-[acp] + CO2 + Acyl-carrier protein (R04968, EC 2.3.1.179). Catalysed by 3-oxoacyl-[acyl-carrier-protein] synthase II: AX769_13745, AX769_20025.
* 3-Oxohexadecanoyl-[acp] <=> (3R)-3-Hydroxypalmitoyl-[acyl-carrier protein]. (3R)-3-Hydroxypalmitoyl-[acyl-carrier protein] + NADP+ <=> 3-Oxohexadecanoyl-[acp] + NADPH + H+ (R04543, EC 1.1.1.100). Catalysed by 3-oxoacyl-[acyl-carrier protein] reductase: AX769_07295, AX769_11610, AX769_12655, AX769_16460, AX769_16590, AX769_18995, AX769_19625.
* 3-Hydroxypropionyl-CoA <=> Propenoyl-CoA. 3-Hydroxypropionyl-CoA <=> Propenoyl-CoA + H2O (R03045, EC 4.2.1.17). Catalysed by enoyl-CoA hydratase: AX769_18880.
* Propenoyl-CoA <=> Propanoyl-CoA. Propanoyl-CoA + NADP+ <=> Propenoyl-CoA + NADPH + H+ (R00919, EC 1.3.1.-). Catalysed by acrylyl-CoA reductase (NADPH): AX769_04685.
* Propanoyl-CoA <=> (S)-Methylmalonyl-CoA. ATP + Propanoyl-CoA + HCO3- <=> ADP + Orthophosphate + (S)-Methylmalonyl-CoA (R01859, EC 6.4.1.3). Catalysed by acetyl-CoA/propionyl-CoA/long-chain acyl-CoA carboxylase, biotin carboxylase, biotin carboxyl carrier protein: AX769_18255; propionyl-CoA/long-chain acyl-CoA carboxylase carboxyl transferase subunit: AX769_18220.
* Long-chain trans-2-enoyl-[acyl-carrier protein] => Long-chain acyl-[acyl-carrier protein]. Long-chain acyl-[acyl-carrier protein] + NAD+ <=> Long-chain trans-2-enoyl-[acyl-carrier protein] + NADH + H+ (R13261, EC 1.3.1.118). Catalysed by meromycolic acid enoyl-[acyl-carrier protein] reductase: AX769_20845.
* Very-long-chain trans-2-enoyl-[acyl-carrier protein] => Very-long-chain acyl-[acyl-carrier protein]. Very-long-chain acyl-[acyl-carrier protein] + NAD+ <=> Very-long-chain trans-2-enoyl-[acyl-carrier protein] + NADH + H+ (R13265, EC 1.3.1.118). Catalysed by meromycolic acid enoyl-[acyl-carrier protein] reductase: AX769_20845.
* Ultra-long-chain mono-unsaturated trans-2-enoyl-[acyl-carrier protein] <=> Ultra-long-chain mono-unsaturated acyl-[acyl-carrier protein]. Ultra-long-chain mono-unsaturated acyl-[acyl-carrier protein] + NAD+ <=> Ultra-long-chain mono-unsaturated trans-2-enoyl-[acyl-carrier protein] + NADH + H+ (R13269, EC 1.3.1.118). Catalysed by meromycolic acid enoyl-[acyl-carrier protein] reductase: AX769_20845.
* Ultra-long-chain di-unsaturated trans-2-enoyl-[acyl-carrier protein] <=> Ultra-long-chain di-unsaturated acyl-[acyl-carrier protein]. Ultra-long-chain di-unsaturated acyl-[acyl-carrier protein] + NAD+ <=> Ultra-long-chain di-unsaturated trans-2-enoyl-[acyl-carrier protein] + NADH + H+ (R13273, EC 1.3.1.118). Catalysed by meromycolic acid enoyl-[acyl-carrier protein] reductase: AX769_20845.
* Catechol <=> 2-Hydroxymuconate semialdehyde. Catechol + Oxygen <=> 2-Hydroxymuconate semialdehyde (R00816, EC 1.13.11.2). Catalysed by catechol 2,3-dioxygenase: AX769_20575.
* 4-Methylcatechol <=> 2-Hydroxy-5-methyl-cis,cis-muconic semialdehyde. 4-Methylcatechol + Oxygen <=> 2-Hydroxy-5-methyl-cis,cis-muconic semialdehyde (R05295, EC 1.13.11.2). Catalysed by catechol 2,3-dioxygenase: AX769_20575.
* OPC8-CoA <=> trans-2-Enoyl-OPC8-CoA. OPC8-CoA + FAD <=> trans-2-Enoyl-OPC8-CoA + FADH2 (R07888, EC 1.3.3.6). Catalysed by acyl-CoA oxidase: AX769_12310.
* 3-Oxo-OPC8-CoA <=> OPC6-CoA. OPC6-CoA + Acetyl-CoA <=> CoA + 3-Oxo-OPC8-CoA (R07891, EC 2.3.1.16). Catalysed by acetyl-CoA acyltransferase: AX769_18990.
* OPC6-CoA <=> trans-2-Enoyl-OPC6-CoA. OPC6-CoA + FAD <=> trans-2-Enoyl-OPC6-CoA + FADH2 (R07892, EC 1.3.3.6). Catalysed by acyl-CoA oxidase: AX769_12310.
* 3-Oxo-OPC6-CoA <=> OPC4-CoA. OPC4-CoA + Acetyl-CoA <=> CoA + 3-Oxo-OPC6-CoA (R07895, EC 2.3.1.16). Catalysed by acetyl-CoA acyltransferase: AX769_18990.
* OPC4-CoA <=> trans-2-Enoyl-OPC4-CoA. OPC4-CoA + FAD <=> trans-2-Enoyl-OPC4-CoA + FADH2 (R07896, EC 1.3.3.6). Catalysed by acyl-CoA oxidase: AX769_12310.
* 3-Oxo-OPC4-CoA <=> (+)-7-Isojasmonic acid CoA. (+)-7-Isojasmonic acid CoA + Acetyl-CoA <=> CoA + 3-Oxo-OPC4-CoA (R07899, EC 2.3.1.16). Catalysed by acetyl-CoA acyltransferase: AX769_18990.
* Pyruvate <=> Oxaloacetate. ATP + Pyruvate + HCO3- <=> ADP + Orthophosphate + Oxaloacetate (R00344, EC 6.4.1.1). Catalysed by pyruvate carboxylase: AX769_00765, AX769_11865.
* 2-Oxoglutarate <=> L-Glutamate. L-Glutamate + NADP+ + H2O <=> 2-Oxoglutarate + Ammonia + NADPH + H+ (R00248, EC 1.4.1.13). Catalysed by glutamate synthase (NADPH) small chain: gltD (AX769_12870).
* L-threo-3-Methylaspartate <=> Mesaconate. L-threo-3-Methylaspartate <=> Mesaconate + Ammonia (R03696, EC 4.3.1.2). Catalysed by methylaspartate ammonia-lyase: AX769_17710.
* D-Erythrose 4-phosphate + Glycerone phosphate <=> Sedoheptulose 1,7-bisphosphate. Sedoheptulose 1,7-bisphosphate <=> Glycerone phosphate + D-Erythrose 4-phosphate (R01829, EC 4.1.2.13). Catalysed by fructose-bisphosphate aldolase, class II: AX769_08825, AX769_12495, AX769_17610.
* 7,8-Dihydroneopterin <=> 6-(Hydroxymethyl)-7,8-dihydropterin. 7,8-Dihydroneopterin <=> Glycolaldehyde + 6-(Hydroxymethyl)-7,8-dihydropterin (R03504, EC 4.1.2.25). Catalysed by 7,8-dihydroneopterin aldolase/epimerase/oxygenase: AX769_04805.
* 6-(Hydroxymethyl)-7,8-dihydropterin <=> Dihydropteroate. 6-(Hydroxymethyl)-7,8-dihydropterin + 4-Aminobenzoate <=> Dihydropteroate + H2O (R03066, EC 2.5.1.15). Catalysed by dihydropteroate synthase: AX769_01740, AX769_04800.
* 6-Hydroxymethyl-7,8-dihydropterin diphosphate <=> Dihydropteroate. 6-Hydroxymethyl-7,8-dihydropterin diphosphate + 4-Aminobenzoate <=> Diphosphate + Dihydropteroate (R03067, EC 2.5.1.15). Catalysed by dihydropteroate synthase: AX769_01740, AX769_04800.
* Dihydropteroate <=> Dihydrofolate. ATP + Dihydropteroate + L-Glutamate <=> ADP + Orthophosphate + Dihydrofolate (R02237, EC 6.3.2.12, 6.3.2.17). Catalysed by dihydrofolate synthase / folylpolyglutamate synthase: AX769_10160.
* 5'-Methylthioadenosine <=> 5-Methylthio-D-ribose. 5'-Methylthioadenosine + H2O <=> Adenine + 5-Methylthio-D-ribose (R01401, EC 3.2.2.9). Catalysed by adenosylhomocysteine nucleosidase: AX769_03245.
* 5'-Methylthioadenosine <=> S-Methyl-5-thio-D-ribose 1-phosphate. 5'-Methylthioadenosine + Orthophosphate <=> Adenine + S-Methyl-5-thio-D-ribose 1-phosphate (R01402, EC 2.4.2.28). Catalysed by 5'-methylthioadenosine phosphorylase: AX769_08160.
* Geranylgeranyl diphosphate <=> Prephytoene diphosphate. 2 Geranylgeranyl diphosphate <=> Diphosphate + Prephytoene diphosphate (R02065, EC 2.5.1.32). Catalysed by 15-cis-phytoene synthase: AX769_02565.
* Prephytoene diphosphate <=> 15-cis-Phytoene. Prephytoene diphosphate <=> Diphosphate + 15-cis-Phytoene (R04218, EC 2.5.1.32). Catalysed by 15-cis-phytoene synthase: AX769_02565.
* 2-Amino-2-deoxyisochorismate <=> (5S,6S)-6-Amino-5-hydroxycyclohexa-1,3-diene-1-carboxylate. 2-Amino-2-deoxyisochorismate + H2O <=> (5S,6S)-6-Amino-5-hydroxycyclohexa-1,3-diene-1-carboxylate + Pyruvate (R11463, EC 3.3.2.15). Catalysed by trans-2,3-dihydro-3-hydroxyanthranilic acid synthase: AX769_15030.
* Isochorismate <=> 2-Succinyl-5-enolpyruvyl-6-hydroxy-3-cyclohexene-1-carboxylate. Isochorismate + 2-Oxoglutarate <=> 2-Succinyl-5-enolpyruvyl-6-hydroxy-3-cyclohexene-1-carboxylate + CO2 (R08165, EC 2.2.1.9). Catalysed by 2-succinyl-5-enolpyruvyl-6-hydroxy-3-cyclohexene-1-carboxylate synthase: AX769_19180.
* (1R,6R)-6-Hydroxy-2-succinylcyclohexa-2,4-diene-1-carboxylate <=> 2-Succinylbenzoate. 2-Succinylbenzoate + H2O <=> (1R,6R)-6-Hydroxy-2-succinylcyclohexa-2,4-diene-1-carboxylate (R04031, EC 4.2.1.113). Catalysed by o-succinylbenzoate synthase: AX769_19210.
* 2-Succinylbenzoate <=> 2-Succinylbenzoyl-CoA. ATP + 2-Succinylbenzoate + CoA <=> AMP + Diphosphate + 2-Succinylbenzoyl-CoA (R04030, EC 6.2.1.26). Catalysed by o-succinylbenzoate---CoA ligase: AX769_19200.
* L-2-Aminoadipate <=> 2-Oxoadipate. L-2-Aminoadipate + 2-Oxoglutarate <=> 2-Oxoadipate + L-Glutamate (R01939, EC 2.6.1.39). Catalysed by 2-aminoadipate transaminase: AX769_04140.
* 2-Phosphoglycolate <=> Glycolate. 2-Phosphoglycolate + H2O <=> Glycolate + Orthophosphate (R01334, EC 3.1.3.18). Catalysed by phosphoglycolate phosphatase: AX769_04525, AX769_10365.
* Glycolate + Oxygen <=> Glyoxylate + Hydrogen peroxide (R00475, EC 1.1.3.15). Catalysed by glycolate dehydrogenase FAD-linked subunit: AX769_16505.
* Glyoxylate + L-Glutamate <=> 2-Oxoglutarate + Glycine. Glycine + 2-Oxoglutarate <=> Glyoxylate + L-Glutamate (R00372, EC 2.6.1.-). Catalysed by 2-aminoadipate transaminase: AX769_04140.
* Glyoxylate <=> Glycine. L-Alanine + Glyoxylate <=> Pyruvate + Glycine (R00369, EC 2.6.1.-). Catalysed by 2-aminoadipate transaminase: AX769_04140.
* Malonyl-[acp] methyl ester <=> 3-Ketoglutaryl-[acp] methyl ester. Malonyl-[acp] methyl ester + Malonyl-[acyl-carrier protein] <=> 3-Ketoglutaryl-[acp] methyl ester + CO2 + Acyl-carrier protein (R10115, EC 2.3.1.179). Catalysed by 3-oxoacyl-[acyl-carrier-protein] synthase II: AX769_13745, AX769_20025.
* 3-Ketoglutaryl-[acp] methyl ester <=> 3-Hydroxyglutaryl-[acp] methyl ester. 3-Ketoglutaryl-[acp] methyl ester + NADPH + H+ <=> 3-Hydroxyglutaryl-[acp] methyl ester + NADP+ (R10116, EC 1.1.1.100). Catalysed by 3-oxoacyl-[acyl-carrier protein] reductase: AX769_07295, AX769_11610, AX769_12655, AX769_16460, AX769_16590, AX769_18995, AX769_19625.
* Glutaryl-[acp] methyl ester <=> 3-Ketopimeloyl-[acp] methyl ester. Glutaryl-[acp] methyl ester + Malonyl-[acyl-carrier protein] <=> 3-Ketopimeloyl-[acp] methyl ester + CO2 + Acyl-carrier protein (R10119, EC 2.3.1.179). Catalysed by 3-oxoacyl-[acyl-carrier-protein] synthase II: AX769_13745, AX769_20025.
* 3-Ketopimeloyl-[acp] methyl ester <=> 3-Hydroxypimeloyl-[acp] methyl ester. 3-Ketopimeloyl-[acp] methyl ester + NADPH + H+ <=> 3-Hydroxypimeloyl-[acp] methyl ester + NADP+ (R10120, EC 1.1.1.100). Catalysed by 3-oxoacyl-[acyl-carrier protein] reductase: AX769_07295, AX769_11610, AX769_12655, AX769_16460, AX769_16590, AX769_18995, AX769_19625.
* Demethylmenaquinol <=> Menaquinol. Demethylmenaquinol + S-Adenosyl-L-methionine <=> Menaquinol + S-Adenosyl-L-homocysteine (R09736, EC 2.1.1.163). Catalysed by demethylmenaquinone methyltransferase / 2-methoxy-6-polyprenyl-1,4-benzoquinol methylase: AX769_19165.
* 2-Methoxy-6-all-trans-polyprenyl-1,4-benzoquinol <=> 5-Methoxy-2-methyl-3-(all-trans-polyprenyl)benzene-1,4-diol. S-Adenosyl-L-methionine + 2-Methoxy-6-all-trans-polyprenyl-1,4-benzoquinol <=> S-Adenosyl-L-homocysteine + 5-Methoxy-2-methyl-3-(all-trans-polyprenyl)benzene-1,4-diol (R09737, EC 2.1.1.201). Catalysed by demethylmenaquinone methyltransferase / 2-methoxy-6-polyprenyl-1,4-benzoquinol methylase: AX769_19165.
* D-Xylulose <=> D-Xylulose 5-phosphate. ATP + D-Xylulose <=> ADP + D-Xylulose 5-phosphate (R01639, EC 2.7.1.17). Catalysed by xylulokinase: AX769_02130.
* trans-Cinnamate <=> cis-3-(3-Carboxyethenyl)-3,5-cyclohexadiene-1,2-diol. trans-Cinnamate + Oxygen + NADH + H+ <=> cis-3-(3-Carboxyethenyl)-3,5-cyclohexadiene-1,2-diol + NAD+ (R06783, EC 1.14.12.19). Catalysed by 3-phenylpropionate/trans-cinnamate dioxygenase ferredoxin reductase component: AX769_10470; 3-phenylpropionate/trans-cinnamate dioxygenase ferredoxin component: AX769_12695.
* 4-Methylbenzyl alcohol <=> p-Tolualdehyde. 4-Methylbenzyl alcohol + NAD+ <=> p-Tolualdehyde + NADH + H+ (R05282, EC 1.1.1.90). Catalysed by aryl-alcohol dehydrogenase: AX769_18915.
* 2-Methylbenzyl alcohol <=> 2-Methylbenzaldehyde. 2-Methylbenzyl alcohol + NAD+ <=> 2-Methylbenzaldehyde + NADH + H+ (R05348, EC 1.1.1.90). Catalysed by aryl-alcohol dehydrogenase: AX769_18915.
* 3-Methylbenzyl alcohol <=> 3-Methylbenzaldehyde. 3-Methylbenzyl alcohol + NAD+ <=> 3-Methylbenzaldehyde + NADH + H+ (R05347, EC 1.1.1.90). Catalysed by aryl-alcohol dehydrogenase: AX769_18915.
* 2-(1,2-Epoxy-1,2-dihydrophenyl)acetyl-CoA <=> 2-Oxepin-2(3H)-ylideneacetyl-CoA (R09837, EC 5.3.3.18). Catalysed by 2-(1,2-epoxy-1,2-dihydrophenyl)acetyl-CoA isomerase: AX769_07275, AX769_18945.
* 3-Oxo-5,6-dehydrosuberyl-CoA <=> 5-Carboxy-2-pentenoyl-CoA. 3-Oxo-5,6-dehydrosuberyl-CoA + CoA <=> 5-Carboxy-2-pentenoyl-CoA + Acetyl-CoA (R09839, EC 2.3.1.223). Catalysed by 2-(1,2-epoxy-1,2-dihydrophenyl)acetyl-CoA isomerase: AX769_07275, AX769_18945.
* 5-Carboxy-2-pentenoyl-CoA <=> (3S)-3-Hydroxyadipyl-CoA. 5-Carboxy-2-pentenoyl-CoA + H2O <=> (3S)-3-Hydroxyadipyl-CoA (R06942, EC 4.2.1.17). Catalysed by enoyl-CoA hydratase: AX769_18880.
* (3S)-3-Hydroxyadipyl-CoA <=> 3-Oxoadipyl-CoA. (3S)-3-Hydroxyadipyl-CoA + NAD+ <=> 3-Oxoadipyl-CoA + NADH + H+ (R06941, EC 1.1.1.157). Catalysed by 3-hydroxybutyryl-CoA dehydrogenase: AX769_17355.
